One subsystem of AGORA2 Salmonella enterica subsp enterica serovar Agona str 35 H 08, a genome-scale metabolic model of Salmonella enterica subsp enterica serovar Agona str 35 H 08, version 2.01: 5 reactions and 4 genes.

1. GD1b synthase
   CMP-N-acetyl-beta-neuraminate(2-) + ganglioside GM1 ⇌ CMP + GD1b + H+  (cytosol)
   Genes: SA35_RS12085 or WP_000348074.1

2. GD2 synthase
   N-Acetyl-D-galactosaminyl-1,4-beta-N-acetylneuraminyl-2,3-alpha-D- galactosyl-1,4-beta-D-glucosylceramide + CMP-N-acetyl-beta-neuraminate(2-) ⇌ CMP + GD2 + H+  (cytosol)
   Genes: SA35_RS12085 or WP_000348074.1

3. GQ1 synthase
   CMP-N-acetyl-beta-neuraminate(2-) + GT1a ⇌ CMP + GQ1 + H+  (cytosol)
   Genes: SA35_RS12085 or WP_000348074.1

4. GT1b synthase
   CMP-N-acetyl-beta-neuraminate(2-) + N-acetylneuraminosyl-D-galactosyl-N-acetyl-D-galactosaminyl-(N-acetylneuraminosyl)-D-galactosyl-D-glucosylceramide dianion ⇌ CMP + GT1b + H+  (cytosol)
   Genes: SA35_RS12085 or WP_000348074.1

5. Sialidase, Cytosol (Neu2)
   GT1b + H2O → N-acetylneuraminate + GD1b  (cytosol)
   Genes: SA35_RS24805 or WP_000871527.1

Subsystem: O-glycan degradation